Organism: Saccharomyces cerevisiae S288C
Source: YMDB

Proteins:
Probable 1-acyl-sn-glycerol-3-phosphate acyltransferase (SLC1, YDL052C, P33333); Glycerol-3-phosphate O-acyltransferase 1 (GPT1, YBL011W, P32784); Glycerol-3-phosphate O-acyltransferase 2 (GPT2, YKR067W, P36148); Lysophospholipid acyltransferase (ALE1, YOR175C, Q08548); CDP-diacylglycerol--glycerol-3-phosphate 3-phosphatidyltransferase (PGS1, YCL004W, P25578); Phosphatidate cytidylyltransferase (CDS1, YBR029C, P38221); Cardiolipin synthase (CRD1, YDL142C, Q07560); Lipase 5 (TGL5, YOR081C, Q12043); Lipase 4 (TGL4, YKR089C, P36165); Phosphatidylglycerophosphatase GEP4, mitochondrial (GEP4, YHR100C, P38812); Taz1p (N1NWI7); Cld1p (N1P9W4); Mitochondrial distribution and morphology protein 35 (MDM35, YKL053C-A, O60200); Mitochondrial distribution and morphology protein 10 (MDM10, YAL010C, P18409); Maintenance of mitochondrial morphology protein 1 (MMM1, YLL006W, P41800); Mitochondrial distribution and morphology protein 34 (MDM34, YGL219C, P53083); Phosphatidate cytidylyltransferase, mitochondrial (TAM41, YGR046W, P53230); Protein UPS1, mitochondrial (UPS1, YLR193C, Q05776); Lysophosphatidic acid:oleoyl-CoA acyltransferase 1 (LOA1, YPR139C, Q06508); Mitochondrial distribution and morphology protein 12 (MDM12, YOL009C, Q92328)

Metabolites:
Coenzyme A; Glycerol 3-phosphate; Pyrophosphate; LPA(16:0/0:0); Cytidine triphosphate; Palmityl-CoA; Dihydroxyacetone phosphate; Cytidine monophosphate; NADPH; NADP; hexadec-2-enoyl-CoA; palmitoyl-CoA; hydron; water; phosphate; PA(12:0/16:0); PA(16:0/16:1(9Z)); CL(12:0/16:0/16:0/26:0); 1-MLCL(0:0/12:0/16:0/16:0); 2-MLCL(12:0/16:0/16:0/0:0); CDP-DG(12:0/16:0); CDP-DG(16:0/26:0); PGP(16:0/16:0); PG(16:0/16:0); Glycerone phosphate

Reactions of these enzymes among the pathway's metabolites:
1. PA(12:0/16:0) + Hydrogen Ion + Cytidine triphosphate => Pyrophosphate + CDP-DG(12:0/16:0); enzyme: Phosphatidate cytidylyltransferase (CDS1), Phosphatidate cytidylyltransferase, mitochondrial (TAM41)
2. CDP-DG(12:0/16:0) + Glycerol 3-phosphate => PGP(16:0/16:0) + Hydrogen Ion + Cytidine monophosphate; enzyme: CDP-diacylglycerol--glycerol-3-phosphate 3-phosphatidyltransferase (PGS1)
3. PGP(16:0/16:0) + water => phosphate + PG(16:0/16:0); enzyme: Phosphatidylglycerophosphatase GEP4, mitochondrial (GEP4)
4. PG(16:0/16:0) + CDP-DG(16:0/26:0) => Cytidine monophosphate + Hydrogen Ion + CL(12:0/16:0/16:0/26:0); enzyme: Cardiolipin synthase (CRD1)
5. CL(12:0/16:0/16:0/26:0) => 1-MLCL(0:0/12:0/16:0/16:0); enzyme: Cld1p (N1P9W4)
6. 2-MLCL(12:0/16:0/16:0/0:0) => CL(12:0/16:0/16:0/26:0); enzyme: Taz1p (N1NWI7)

Pathway: Cardiolipin Biosynthesis CL(12:0/16:0/16:0/26:0) (PW007167)